Pentose phosphate pathway - Haemophilus influenzae F3047 (nontypeable)
KEGG pathway hil00030
Organism: Haemophilus influenzae F3047 (nontypeable) (Prokaryotes > Bacteria > other Gammaproteobacteria > Haemophilus)
Projected from a reference pathway through KEGG orthologs, so not all of it need apply to this organism.
Class: Metabolism > Carbohydrate metabolism

Pentose phosphate pathway (Pentose phosphate cycle) (module M00004, complete in this genome)
1) beta-D-Glucose 6-phosphate => D-Glucono-1,5-lactone 6-phosphate. beta-D-Glucose 6-phosphate + NADP+ <=> D-Glucono-1,5-lactone 6-phosphate + NADPH + H+ (R02736, EC 1.1.1.363, 1.1.1.49). Catalysed by glucose-6-phosphate 1-dehydrogenase: HICON_08610. Alternatively: beta-D-Glucose 6-phosphate + NAD+ <=> D-Glucono-1,5-lactone 6-phosphate + NADH + H+ (R10907, EC 1.1.1.363). Catalysed by glucose-6-phosphate 1-dehydrogenase: HICON_08610.
2) D-Glucono-1,5-lactone 6-phosphate => 6-Phospho-D-gluconate. D-Glucono-1,5-lactone 6-phosphate + H2O <=> 6-Phospho-D-gluconate (R02035, EC 3.1.1.31). Catalysed by 6-phosphogluconolactonase: HICON_08620.
3) 6-Phospho-D-gluconate => D-Ribulose 5-phosphate. 6-Phospho-D-gluconate + NADP+ <=> D-Ribulose 5-phosphate + CO2 + NADPH + H+ (R01528, EC 1.1.1.44). Catalysed by 6-phosphogluconate dehydrogenase: HICON_08640. Alternatively: 6-Phospho-D-gluconate + NAD+ <=> D-Ribulose 5-phosphate + CO2 + NADH + H+ (R10221, EC 1.1.1.343). Catalysed by 6-phosphogluconate dehydrogenase: HICON_08640.
4) D-Ribulose 5-phosphate <=> D-Xylulose 5-phosphate (R01529, EC 5.1.3.1). Catalysed by ribulose-phosphate 3-epimerase: HICON_08530.
5) From the product of step 3: D-Ribulose 5-phosphate <=> D-Ribose 5-phosphate. D-Ribose 5-phosphate <=> D-Ribulose 5-phosphate (R01056, EC 5.3.1.6). Catalysed by ribose 5-phosphate isomerase A: HICON_09500.
6) D-Ribose 5-phosphate + D-Xylulose 5-phosphate <=> Sedoheptulose 7-phosphate + D-Glyceraldehyde 3-phosphate. Sedoheptulose 7-phosphate + D-Glyceraldehyde 3-phosphate <=> D-Ribose 5-phosphate + D-Xylulose 5-phosphate (R01641, EC 2.2.1.1). Catalysed by transketolase: HICON_03890.
7) Sedoheptulose 7-phosphate + D-Glyceraldehyde 3-phosphate <=> D-Erythrose 4-phosphate + D-Fructose 6-phosphate (R08575, EC 2.2.1.2). Catalysed by transaldolase: HICON_01720.
8) D-Erythrose 4-phosphate + D-Xylulose 5-phosphate <=> D-Fructose 6-phosphate + D-Glyceraldehyde 3-phosphate. D-Fructose 6-phosphate + D-Glyceraldehyde 3-phosphate <=> D-Erythrose 4-phosphate + D-Xylulose 5-phosphate (R01067, EC 2.2.1.1). Catalysed by transketolase: HICON_03890.
9) D-Fructose 6-phosphate <=> alpha-D-Glucose 6-phosphate. alpha-D-Glucose 6-phosphate <=> D-Fructose 6-phosphate (R13199, EC 5.3.1.9). Catalysed by glucose-6-phosphate isomerase: HICON_00110.
10) alpha-D-Glucose 6-phosphate <=> beta-D-Glucose 6-phosphate (R02739, EC 5.3.1.9). Catalysed by glucose-6-phosphate isomerase: HICON_00110.

Formaldehyde assimilation, ribulose monophosphate pathway (module M00345, partly present)
1) D-Ribulose 5-phosphate + Formaldehyde <=> D-arabino-Hex-3-ulose 6-phosphate. Reaction R05338. No gene is listed for this step.
2) D-arabino-Hex-3-ulose 6-phosphate <=> D-Fructose 6-phosphate. Reaction R05339. No gene is listed for this step.
3) D-Fructose 6-phosphate => D-Fructose 1,6-bisphosphate. ATP + D-Fructose 6-phosphate <=> ADP + D-Fructose 1,6-bisphosphate (R00756, EC 2.7.1.11). Catalysed by 6-phosphofructokinase 1: HICON_04180.
4) D-Fructose 1,6-bisphosphate <=> D-Glyceraldehyde 3-phosphate. D-Fructose 1,6-bisphosphate <=> Glycerone phosphate + D-Glyceraldehyde 3-phosphate (R01068, EC 4.1.2.13). Catalysed by fructose-bisphosphate aldolase, class II: HICON_08950.

Further reactions
D-Ribose 5-phosphate <=> 5-Phospho-alpha-D-ribose 1-diphosphate. ATP + D-Ribose 5-phosphate <=> AMP + 5-Phospho-alpha-D-ribose 1-diphosphate (R01049, EC 2.7.6.1). Catalysed by ribose-phosphate pyrophosphokinase: HICON_00390.
D-Fructose 1,6-bisphosphate => D-Fructose 6-phosphate. D-Fructose 1,6-bisphosphate + H2O <=> D-Fructose 6-phosphate + Orthophosphate (R00762, EC 3.1.3.11). Catalysed by fructose-1,6-bisphosphatase II: HICON_08220; fructose-1,6-bisphosphatase I: HICON_00780.
alpha-D-Glucose 6-phosphate <=> beta-D-Fructose 6-phosphate (R02740, EC 5.3.1.9). Catalysed by glucose-6-phosphate isomerase: HICON_00110.
D-Ribose <=> D-Ribose 5-phosphate. ATP + D-Ribose <=> ADP + D-Ribose 5-phosphate (R01051, EC 2.7.1.15). Catalysed by ribokinase: HICON_09120.
2-Deoxy-D-ribose 5-phosphate <=> D-Glyceraldehyde 3-phosphate. 2-Deoxy-D-ribose 5-phosphate <=> D-Glyceraldehyde 3-phosphate + Acetaldehyde (R01066, EC 4.1.2.4). Catalysed by deoxyribose-phosphate aldolase: HICON_01810.
Deoxyribose <=> 2-Deoxy-D-ribose 5-phosphate. 2-Deoxy-D-ribose 5-phosphate + ADP <=> Deoxyribose + ATP (R02750, EC 2.7.1.15). Catalysed by ribokinase: HICON_09120.

Modules complete in this genome
Pentose phosphate pathway (Pentose phosphate cycle) (M00004)
PRPP biosynthesis, ribose-5P => PRPP (M00005)
Pentose phosphate pathway, oxidative phase, glucose-6P => ribulose-5P (M00006)
Pentose phosphate pathway, non-oxidative phase, fructose-6P => ribose-5P (M00007)
